Biosynthesis of amino acids - Brucella suis 1330
KEGG pathway bms01230
Organism: Brucella suis 1330 (Prokaryotes > Bacteria > Alphaproteobacteria > Brucella)
Derived from the reference map by orthology, which does not show that the pathway is active here.
Class: Pathway map

Lysine biosynthesis, succinyl-DAP pathway, aspartate => lysine (module M00016, complete in this genome)
(1) L-Aspartate => 4-Phospho-L-aspartate. ATP + L-Aspartate <=> ADP + 4-Phospho-L-aspartate (R00480, EC 2.7.2.4). Catalysed by aspartate kinase: aspartate kinase (BR1871).
(2) 4-Phospho-L-aspartate => L-Aspartate 4-semialdehyde. L-Aspartate 4-semialdehyde + Orthophosphate + NADP+ <=> 4-Phospho-L-aspartate + NADPH + H+ (R02291, EC 1.2.1.11). Catalysed by aspartate-semialdehyde dehydrogenase: asd (BRA0887).
(3) L-Aspartate 4-semialdehyde => (2S,4S)-4-Hydroxy-2,3,4,5-tetrahydrodipicolinate. L-Aspartate 4-semialdehyde + Pyruvate <=> (2S,4S)-4-Hydroxy-2,3,4,5-tetrahydrodipicolinate + H2O (R10147, EC 4.3.3.7). Catalysed by 4-hydroxy-tetrahydrodipicolinate synthase: dapA (BR0646), BRA0406.
(4) (2S,4S)-4-Hydroxy-2,3,4,5-tetrahydrodipicolinate => 2,3,4,5-Tetrahydrodipicolinate. 2,3,4,5-Tetrahydrodipicolinate + NAD+ + H2O <=> (2S,4S)-4-Hydroxy-2,3,4,5-tetrahydrodipicolinate + NADH + H+ (R04198, EC 1.17.1.8). Catalysed by 4-hydroxy-tetrahydrodipicolinate reductase: dapB (BRA1051). Alternatively: 2,3,4,5-Tetrahydrodipicolinate + NADP+ + H2O <=> (2S,4S)-4-Hydroxy-2,3,4,5-tetrahydrodipicolinate + NADPH + H+ (R04199, EC 1.17.1.8). Catalysed by 4-hydroxy-tetrahydrodipicolinate reductase: dapB.
(5) 2,3,4,5-Tetrahydrodipicolinate => N-Succinyl-2-L-amino-6-oxoheptanedioate. Succinyl-CoA + 2,3,4,5-Tetrahydrodipicolinate + H2O <=> CoA + N-Succinyl-2-L-amino-6-oxoheptanedioate (R04365, EC 2.3.1.117). Catalysed by 2,3,4,5-tetrahydropyridine-2,6-dicarboxylate N-succinyltransferase: dapD (BRA1028).
(6) N-Succinyl-2-L-amino-6-oxoheptanedioate => N-Succinyl-LL-2,6-diaminoheptanedioate. N-Succinyl-LL-2,6-diaminoheptanedioate + 2-Oxoglutarate <=> N-Succinyl-2-L-amino-6-oxoheptanedioate + L-Glutamate (R04475, EC 2.6.1.17). Catalysed by acetylornithine/N-succinyldiaminopimelate aminotransferase: BR0301.
(7) N-Succinyl-LL-2,6-diaminoheptanedioate => LL-2,6-Diaminoheptanedioate. N-Succinyl-LL-2,6-diaminoheptanedioate + H2O <=> Succinate + LL-2,6-Diaminoheptanedioate (R02734, EC 3.5.1.18). Catalysed by succinyl-diaminopimelate desuccinylase: dapE (BRA1031).
(8) LL-2,6-Diaminoheptanedioate <=> meso-2,6-Diaminoheptanedioate (R02735, EC 5.1.1.7). Catalysed by diaminopimelate epimerase: dapF (BR1932).
(9) meso-2,6-Diaminoheptanedioate => L-Lysine. meso-2,6-Diaminoheptanedioate <=> L-Lysine + CO2 (R00451, EC 4.1.1.20). Catalysed by diaminopimelate decarboxylase: lysA (BR1983).

Histidine biosynthesis, PRPP => histidine (module M00026, complete in this genome)
(1) 5-Phospho-alpha-D-ribose 1-diphosphate => 1-(5-Phospho-D-ribosyl)-ATP. 1-(5-Phospho-D-ribosyl)-ATP + Diphosphate <=> ATP + 5-Phospho-alpha-D-ribose 1-diphosphate (R01071, EC 2.4.2.17). Catalysed by ATP phosphoribosyltransferase: BRA0189; ATP phosphoribosyltransferase regulatory subunit: BRA0188.
(2) 1-(5-Phospho-D-ribosyl)-ATP => Phosphoribosyl-AMP. 1-(5-Phospho-D-ribosyl)-ATP + H2O <=> Phosphoribosyl-AMP + Diphosphate (R04035, EC 3.6.1.31). Catalysed by phosphoribosyl-ATP pyrophosphohydrolase: hisE (BR2086).
(3) Phosphoribosyl-AMP => 5-(5-Phospho-D-ribosylaminoformimino)-1-(5-phosphoribosyl)-imidazole-4-carboxamide. Phosphoribosyl-AMP + H2O <=> 5-(5-Phospho-D-ribosylaminoformimino)-1-(5-phosphoribosyl)-imidazole-4-carboxamide (R04037, EC 3.5.4.19). Catalysed by phosphoribosyl-AMP cyclohydrolase: hisI (BR1076).
(4) 5-(5-Phospho-D-ribosylaminoformimino)-1-(5-phosphoribosyl)-imidazole-4-carboxamide <=> N-(5'-Phospho-D-1'-ribulosylformimino)-5-amino-1-(5''-phospho-D-ribosyl)-4-imidazolecarboxamide (R04640, EC 5.3.1.16). Catalysed by phosphoribosylformimino-5-aminoimidazole carboxamide ribotide isomerase: hisA (BR2084).
(5) N-(5'-Phospho-D-1'-ribulosylformimino)-5-amino-1-(5''-phospho-D-ribosyl)-4-imidazolecarboxamide => D-erythro-1-(Imidazol-4-yl)glycerol 3-phosphate. N-(5'-Phospho-D-1'-ribulosylformimino)-5-amino-1-(5''-phospho-D-ribosyl)-4-imidazolecarboxamide + L-Glutamine <=> D-erythro-1-(Imidazol-4-yl)glycerol 3-phosphate + 1-(5'-Phosphoribosyl)-5-amino-4-imidazolecarboxamide + L-Glutamate (R04558, EC 4.3.2.10). Catalysed by imidazole glycerol-phosphate synthase subunit HisF: hisF (BR2085); imidazole glycerol-phosphate synthase subunit HisH: hisH (BR2083).
(6) D-erythro-1-(Imidazol-4-yl)glycerol 3-phosphate => 3-(Imidazol-4-yl)-2-oxopropyl phosphate. D-erythro-1-(Imidazol-4-yl)glycerol 3-phosphate <=> 3-(Imidazol-4-yl)-2-oxopropyl phosphate + H2O (R03457, EC 4.2.1.19). Catalysed by imidazoleglycerol-phosphate dehydratase: hisB (BR2081).
(7) 3-(Imidazol-4-yl)-2-oxopropyl phosphate => L-Histidinol phosphate. L-Histidinol phosphate + 2-Oxoglutarate <=> 3-(Imidazol-4-yl)-2-oxopropyl phosphate + L-Glutamate (R03243, EC 2.6.1.9). Catalysed by histidinol-phosphate aminotransferase: BR0635, hisC (BR1987).
(8) L-Histidinol phosphate => L-Histidinol. L-Histidinol phosphate + H2O <=> L-Histidinol + Orthophosphate (R03013, EC 3.1.3.15). Catalysed by histidinol-phosphatase: BRA0045.
(9) L-Histidinol => L-Histidinal. L-Histidinol + NAD+ <=> L-Histidinal + NADH + H+ (R03012, EC 1.1.1.23). Catalysed by histidinol dehydrogenase: hisD (BR0252).
(10) L-Histidinal => L-Histidine. L-Histidinal + H2O + NAD+ <=> L-Histidine + NADH + H+ (R01163, EC 1.1.1.23). Catalysed by histidinol dehydrogenase: hisD.

Shikimate pathway, phosphoenolpyruvate + erythrose-4P => chorismate (module M00022, complete in this genome)
(1) Phosphoenolpyruvate + D-Erythrose 4-phosphate => 2-Dehydro-3-deoxy-D-arabino-heptonate 7-phosphate. Phosphoenolpyruvate + D-Erythrose 4-phosphate + H2O <=> 2-Dehydro-3-deoxy-D-arabino-heptonate 7-phosphate + Orthophosphate (R01826, EC 2.5.1.54). Catalysed by 3-deoxy-7-phosphoheptulonate synthase: dhs (BR1013).
(2) 2-Dehydro-3-deoxy-D-arabino-heptonate 7-phosphate => 3-Dehydroquinate. 2-Dehydro-3-deoxy-D-arabino-heptonate 7-phosphate <=> 3-Dehydroquinate + Orthophosphate (R03083, EC 4.2.3.4). Catalysed by 3-dehydroquinate synthase: aroB (BR2028).
(3) 3-Dehydroquinate => 3-Dehydroshikimate. 3-Dehydroquinate <=> 3-Dehydroshikimate + H2O (R03084, EC 4.2.1.10). Catalysed by 3-dehydroquinate dehydratase II: aroQ (BR0908).
(4) 3-Dehydroshikimate => Shikimate. Shikimate + NADP+ <=> 3-Dehydroshikimate + NADPH + H+ (R02413, EC 1.1.1.25). Catalysed by shikimate dehydrogenase: aroE (BR2069).
(5) Shikimate => Shikimate 3-phosphate. ATP + Shikimate <=> ADP + Shikimate 3-phosphate (R02412, EC 2.7.1.71). Catalysed by shikimate kinase: aroK (BR2029).
(6) Shikimate 3-phosphate => 5-O-(1-Carboxyvinyl)-3-phosphoshikimate. Phosphoenolpyruvate + Shikimate 3-phosphate <=> Orthophosphate + 5-O-(1-Carboxyvinyl)-3-phosphoshikimate (R03460, EC 2.5.1.19). Catalysed by 3-phosphoshikimate 1-carboxyvinyltransferase: aroA (BR0025).
(7) 5-O-(1-Carboxyvinyl)-3-phosphoshikimate => Chorismate. 5-O-(1-Carboxyvinyl)-3-phosphoshikimate <=> Chorismate + Orthophosphate (R01714, EC 4.2.3.5). Catalysed by chorismate synthase: aroC (BR0428).

Tryptophan biosynthesis, chorismate => tryptophan (module M00023, complete in this genome)
(1) Chorismate => Anthranilate. Chorismate + Ammonia <=> Anthranilate + Pyruvate + H2O (R00985, EC 4.1.3.27). Catalysed by anthranilate synthase: trpE (BR1570). Alternatively: Chorismate + L-Glutamine <=> Anthranilate + Pyruvate + L-Glutamate (R00986, EC 4.1.3.27). Catalysed by anthranilate synthase: trpE.
(2) Anthranilate => N-(5-Phospho-D-ribosyl)anthranilate. N-(5-Phospho-D-ribosyl)anthranilate + Diphosphate <=> Anthranilate + 5-Phospho-alpha-D-ribose 1-diphosphate (R01073, EC 2.4.2.18). Catalysed by anthranilate phosphoribosyltransferase: trpD (BR1140).
(3) N-(5-Phospho-D-ribosyl)anthranilate <=> 1-(2-Carboxyphenylamino)-1-deoxy-D-ribulose 5-phosphate (R03509, EC 5.3.1.24). Catalysed by phosphoribosylanthranilate isomerase: trpF (BR2111).
(4) 1-(2-Carboxyphenylamino)-1-deoxy-D-ribulose 5-phosphate => Indoleglycerol phosphate. 1-(2-Carboxyphenylamino)-1-deoxy-D-ribulose 5-phosphate <=> Indoleglycerol phosphate + CO2 + H2O (R03508, EC 4.1.1.48). Catalysed by indole-3-glycerol phosphate synthase: trpC (BR1141).
(5) Indoleglycerol phosphate => L-Tryptophan. L-Serine + Indoleglycerol phosphate <=> L-Tryptophan + D-Glyceraldehyde 3-phosphate + H2O (R02722, EC 4.2.1.20). Catalysed by tryptophan synthase alpha chain: trpA (BR2108); tryptophan synthase beta chain: trpB (BR2110).

Glycolysis, core module involving three-carbon compounds (module M00002, complete in this genome)
(1) Glycerone phosphate <=> D-Glyceraldehyde 3-phosphate. D-Glyceraldehyde 3-phosphate <=> Glycerone phosphate (R01015, EC 5.3.1.1). Catalysed by triosephosphate isomerase (TIM): tpiA-1 (BR1138).
(2) D-Glyceraldehyde 3-phosphate <=> 3-Phospho-D-glyceroyl phosphate. D-Glyceraldehyde 3-phosphate + Orthophosphate + NAD+ <=> 3-Phospho-D-glyceroyl phosphate + NADH + H+ (R01061, EC 1.2.1.12). Catalysed by glyceraldehyde 3-phosphate dehydrogenase (phosphorylating): gap (BR1728).
(3) 3-Phospho-D-glyceroyl phosphate <=> 3-Phospho-D-glycerate. ATP + 3-Phospho-D-glycerate <=> ADP + 3-Phospho-D-glyceroyl phosphate (R01512, EC 2.7.2.3). Catalysed by phosphoglycerate kinase: pgk (BR1729).
(4) 3-Phospho-D-glycerate <=> 2-Phospho-D-glycerate. 2-Phospho-D-glycerate <=> 3-Phospho-D-glycerate (R01518, EC 5.4.2.11). Catalysed by 2,3-bisphosphoglycerate-dependent phosphoglycerate mutase: gpm (BRA1052).
(5) 2-Phospho-D-glycerate <=> Phosphoenolpyruvate. 2-Phospho-D-glycerate <=> Phosphoenolpyruvate + H2O (R00658, EC 4.2.1.11). Catalysed by enolase 1/2/3: eno (BR1132).
(6) Phosphoenolpyruvate => Pyruvate. ATP + Pyruvate <=> ADP + Phosphoenolpyruvate (R00200, EC 2.7.1.40). Catalysed by pyruvate kinase: pyk (BR1748).

Threonine biosynthesis, aspartate => homoserine => threonine (module M00018, complete in this genome)
(1) L-Aspartate => 4-Phospho-L-aspartate. Reaction R00480 (aspartate kinase), as in step 1 of module M00016.
(2) 4-Phospho-L-aspartate => L-Aspartate 4-semialdehyde. Reaction R02291 (asd), as in step 2 of module M00016.
(3) L-Aspartate 4-semialdehyde => L-Homoserine. L-Homoserine + NAD+ <=> L-Aspartate 4-semialdehyde + NADH + H+ (R01773, EC 1.1.1.3). Catalysed by homoserine dehydrogenase: hom (BR1274). Alternatively: L-Homoserine + NADP+ <=> L-Aspartate 4-semialdehyde + NADPH + H+ (R01775, EC 1.1.1.3). Catalysed by homoserine dehydrogenase: hom.
(4) L-Homoserine => O-Phospho-L-homoserine. ATP + L-Homoserine <=> ADP + O-Phospho-L-homoserine (R01771, EC 2.7.1.39). Catalysed by homoserine kinase type II: thrB (BR0476).
(5) O-Phospho-L-homoserine => L-Threonine. O-Phospho-L-homoserine + H2O <=> L-Threonine + Orthophosphate (R01466, EC 4.2.3.1). Catalysed by threonine synthase: thrC (BR0484).

Ornithine biosynthesis, glutamate => ornithine (module M00028, complete in this genome)
(1) L-Glutamate => N-Acetyl-L-glutamate. Acetyl-CoA + L-Glutamate <=> CoA + N-Acetyl-L-glutamate (R00259, EC 2.3.1.1). Catalysed by glutamate N-acetyltransferase / amino-acid N-acetyltransferase: argJ (BR1941).
(2) N-Acetyl-L-glutamate => N-Acetyl-L-glutamate 5-phosphate. ATP + N-Acetyl-L-glutamate <=> ADP + N-Acetyl-L-glutamate 5-phosphate (R02649, EC 2.7.2.8). Catalysed by acetylglutamate kinase: argB (BRA1025).
(3) N-Acetyl-L-glutamate 5-phosphate => N-Acetyl-L-glutamate 5-semialdehyde. N-Acetyl-L-glutamate 5-semialdehyde + Orthophosphate + NADP+ <=> N-Acetyl-L-glutamate 5-phosphate + NADPH + H+ (R03443, EC 1.2.1.38). Catalysed by N-acetyl-gamma-glutamyl-phosphate reductase: argC (BR0788).
(4) N-Acetyl-L-glutamate 5-semialdehyde => N-Acetylornithine. N-Acetylornithine + 2-Oxoglutarate <=> N-Acetyl-L-glutamate 5-semialdehyde + L-Glutamate (R02283, EC 2.6.1.11). Catalysed by acetylornithine/N-succinyldiaminopimelate aminotransferase: BR0301.
(5) N-Acetylornithine => L-Ornithine. N-Acetylornithine + L-Glutamate <=> L-Ornithine + N-Acetyl-L-glutamate (R02282, EC 2.3.1.35). Catalysed by glutamate N-acetyltransferase / amino-acid N-acetyltransferase: argJ.

Pentose phosphate pathway, non-oxidative phase, fructose-6P => ribose-5P (module M00007, complete in this genome)
(1) D-Fructose 6-phosphate + D-Glyceraldehyde 3-phosphate <=> D-Erythrose 4-phosphate + D-Xylulose 5-phosphate (R01067, EC 2.2.1.1). Catalysed by transketolase: tkt (BR1727).
(2) D-Erythrose 4-phosphate + D-Fructose 6-phosphate <=> Sedoheptulose 7-phosphate + D-Glyceraldehyde 3-phosphate. Sedoheptulose 7-phosphate + D-Glyceraldehyde 3-phosphate <=> D-Erythrose 4-phosphate + D-Fructose 6-phosphate (R08575, EC 2.2.1.2). Catalysed by transaldolase: BR1805.
(3) Sedoheptulose 7-phosphate + D-Glyceraldehyde 3-phosphate <=> D-Ribose 5-phosphate + D-Xylulose 5-phosphate (R01641, EC 2.2.1.1). Catalysed by transketolase: tkt.
(4) D-Xylulose 5-phosphate <=> D-Ribulose 5-phosphate. D-Ribulose 5-phosphate <=> D-Xylulose 5-phosphate (R01529, EC 5.1.3.1). Catalysed by ribulose-phosphate 3-epimerase: rpe (BR0850).
(5) D-Ribulose 5-phosphate <=> D-Ribose 5-phosphate. D-Ribose 5-phosphate <=> D-Ribulose 5-phosphate (R01056, EC 5.3.1.6). Catalysed by ribose 5-phosphate isomerase A: rpiA (BR1010).

Serine biosynthesis, glycerate-3P => serine (module M00020, complete in this genome)
(1) 3-Phospho-D-glycerate <=> 3-Phosphonooxypyruvate. 3-Phospho-D-glycerate + NAD+ <=> 3-Phosphonooxypyruvate + NADH + H+ (R01513, EC 1.1.1.95). Catalysed by D-3-phosphoglycerate dehydrogenase / 2-oxoglutarate reductase: serA-1 (BR1685), serA-2 (BRA0453).
(2) 3-Phosphonooxypyruvate <=> O-Phospho-L-serine. O-Phospho-L-serine + 2-Oxoglutarate <=> 3-Phosphonooxypyruvate + L-Glutamate (R04173, EC 2.6.1.52). Catalysed by phosphoserine aminotransferase: serC (BR1687).
(3) O-Phospho-L-serine => L-Serine. O-Phospho-L-serine + H2O <=> L-Serine + Orthophosphate (R00582, EC 3.1.3.3). Catalysed by phosphoserine phosphatase: serB (BR1391).

Citrate cycle, first carbon oxidation, oxaloacetate => 2-oxoglutarate (module M00010, complete in this genome)
(1) Oxaloacetate + Acetyl-CoA => Citrate. Citrate + CoA <=> Acetyl-CoA + H2O + Oxaloacetate (R00351, EC 2.3.3.1). Catalysed by citrate synthase: gltA (BR1148).
(2) Citrate => Isocitrate. Citrate <=> cis-Aconitate + H2O (R01325, EC 4.2.1.3). Catalysed by aconitate hydratase: acnA (BR0093). Then: Isocitrate <=> cis-Aconitate + H2O (R01900, EC 4.2.1.3). Catalysed by aconitate hydratase: acnA. Alternatively: Citrate <=> Isocitrate (R01324, EC 4.2.1.3). Catalysed by aconitate hydratase: acnA.
(3) Isocitrate => 2-Oxoglutarate. Isocitrate + NADP+ <=> Oxalosuccinate + NADPH + H+ (R01899, EC 1.1.1.42). Catalysed by isocitrate dehydrogenase: BR1199. Then: Oxalosuccinate <=> 2-Oxoglutarate + CO2 (R00268, EC 1.1.1.42). Catalysed by isocitrate dehydrogenase: BR1199. Alternatively: Isocitrate + NADP+ <=> 2-Oxoglutarate + CO2 + NADPH + H+ (R00267, EC 1.1.1.42). Catalysed by isocitrate dehydrogenase: BR1199.

Proline biosynthesis, glutamate => proline (module M00015, complete in this genome)
(1) L-Glutamate => L-Glutamyl 5-phosphate. ATP + L-Glutamate <=> ADP + L-Glutamyl 5-phosphate (R00239, EC 2.7.2.11). Catalysed by glutamate 5-kinase: proB (BR1844).
(2) L-Glutamyl 5-phosphate => L-Glutamate 5-semialdehyde. L-Glutamate 5-semialdehyde + Orthophosphate + NADP+ <=> L-Glutamyl 5-phosphate + NADPH + H+ (R03313, EC 1.2.1.41). Catalysed by glutamate-5-semialdehyde dehydrogenase: proA (BR1843).
(3) L-Glutamate 5-semialdehyde => (S)-1-Pyrroline-5-carboxylate. L-Glutamate 5-semialdehyde <=> (S)-1-Pyrroline-5-carboxylate + H2O (R03314). Non-enzymatic.
(4) (S)-1-Pyrroline-5-carboxylate => L-Proline. L-Proline + NADP+ <=> (S)-1-Pyrroline-5-carboxylate + NADPH + H+ (R01251, EC 1.5.1.2). Catalysed by pyrroline-5-carboxylate reductase: proC (BRA0782).

Arginine biosynthesis, ornithine => arginine (module M00844, complete in this genome)
(1) Carbamoyl phosphate + L-Ornithine => L-Citrulline. Carbamoyl phosphate + L-Ornithine <=> Orthophosphate + L-Citrulline (R01398, EC 2.1.3.3). Catalysed by ornithine carbamoyltransferase: argF (BR0302).
(2) L-Citrulline + L-Aspartate => N-(L-Arginino)succinate. ATP + L-Citrulline + L-Aspartate <=> AMP + Diphosphate + N-(L-Arginino)succinate (R01954, EC 6.3.4.5). Catalysed by argininosuccinate synthase: argG (BR0074).
(3) N-(L-Arginino)succinate => L-Arginine + Fumarate. N-(L-Arginino)succinate <=> Fumarate + L-Arginine (R01086, EC 4.3.2.1). Catalysed by argininosuccinate lyase: argH (BR1981).

Cysteine biosynthesis, serine => cysteine (module M00021, complete in this genome)
(1) L-Serine => O-Acetyl-L-serine. L-Serine + Acetyl-CoA <=> O-Acetyl-L-serine + CoA (R00586, EC 2.3.1.30). Catalysed by serine O-acetyltransferase: cysE (BR1262).
(2) O-Acetyl-L-serine + Hydrogen sulfide => L-Cysteine. O-Acetyl-L-serine + Hydrogen sulfide <=> L-Cysteine + Acetate (R00897, EC 2.5.1.47). Catalysed by cysteine synthase: BR1053.

Valine/isoleucine biosynthesis, pyruvate => valine / 2-oxobutanoate => isoleucine (module M00019, partly present)
(1) Pyruvate => (S)-2-Acetolactate. (S)-2-Acetolactate + CO2 <=> 2 Pyruvate (R00226, EC 2.2.1.6). Catalysed by acetolactate synthase I/II/III large subunit: ilvB (BR1389), BRA0945; acetolactate synthase I/III small subunit: ilvN (BR1388).
(2) (S)-2-Acetolactate <=> 3-Hydroxy-3-methyl-2-oxobutanoic acid (R05071, EC 1.1.1.86). Catalysed by ketol-acid reductoisomerase: ilvC (BR1380).
(3) 3-Hydroxy-3-methyl-2-oxobutanoic acid => (R)-2,3-Dihydroxy-3-methylbutanoate. (R)-2,3-Dihydroxy-3-methylbutanoate + NADP+ <=> 3-Hydroxy-3-methyl-2-oxobutanoic acid + NADPH + H+ (R04440, EC 1.1.1.86). Catalysed by ketol-acid reductoisomerase: ilvC.
Alternative to steps 2-3: (S)-2-Acetolactate => (R)-2,3-Dihydroxy-3-methylbutanoate. (R)-2,3-Dihydroxy-3-methylbutanoate + NADP+ <=> (S)-2-Acetolactate + NADPH + H+ (R04439, EC 1.1.1.86). Catalysed by ketol-acid reductoisomerase: ilvC.
(4) (R)-2,3-Dihydroxy-3-methylbutanoate => 3-Methyl-2-oxobutanoic acid. (R)-2,3-Dihydroxy-3-methylbutanoate <=> 3-Methyl-2-oxobutanoic acid + H2O (R04441, EC 4.2.1.9). Catalysed by dihydroxy-acid dehydratase: ilvD (BR0099).
(5) 3-Methyl-2-oxobutanoic acid <=> L-Valine. Reaction R01214. No gene is listed for this step.
(6) New starting compound: 2-Oxobutanoate => (S)-2-Aceto-2-hydroxybutanoate. Pyruvate + 2-Oxobutanoate <=> (S)-2-Aceto-2-hydroxybutanoate + CO2 (R08648, EC 2.2.1.6). Catalysed by acetolactate synthase I/II/III large subunit: ilvB, BRA0945; acetolactate synthase I/III small subunit: ilvN.
(7) (S)-2-Aceto-2-hydroxybutanoate <=> (R)-3-Hydroxy-3-methyl-2-oxopentanoate (R05069, EC 1.1.1.86). Catalysed by ketol-acid reductoisomerase: ilvC.
(8) (R)-3-Hydroxy-3-methyl-2-oxopentanoate => (R)-2,3-Dihydroxy-3-methylpentanoate. (R)-2,3-Dihydroxy-3-methylpentanoate + NADP+ <=> (R)-3-Hydroxy-3-methyl-2-oxopentanoate + NADPH + H+ (R05068, EC 1.1.1.86). Catalysed by ketol-acid reductoisomerase: ilvC.
(9) (R)-2,3-Dihydroxy-3-methylpentanoate => (S)-3-Methyl-2-oxopentanoic acid. (R)-2,3-Dihydroxy-3-methylpentanoate <=> (S)-3-Methyl-2-oxopentanoic acid + H2O (R05070, EC 4.2.1.9). Catalysed by dihydroxy-acid dehydratase: ilvD.
(10) (S)-3-Methyl-2-oxopentanoic acid <=> L-Isoleucine. Reaction R02199. No gene is listed for this step.

Methionine biosynthesis, aspartate => homoserine => methionine (module M00017, partly present)
(1) L-Aspartate => 4-Phospho-L-aspartate. Reaction R00480 (aspartate kinase), as in step 1 of module M00016.
(2) 4-Phospho-L-aspartate => L-Aspartate 4-semialdehyde. Reaction R02291 (asd), as in step 2 of module M00016.
(3) L-Aspartate 4-semialdehyde => L-Homoserine. Reaction R01773 (hom), as in step 3 of module M00018. Alternatively: Reaction R01775 (hom), as in step 3 of module M00018.
(4) L-Homoserine => O-Succinyl-L-homoserine. Succinyl-CoA + L-Homoserine <=> CoA + O-Succinyl-L-homoserine (R01777, EC 2.3.1.46). Catalysed by homoserine O-succinyltransferase/O-acetyltransferase: metA (BRA0486).
(5) O-Succinyl-L-homoserine => L-Cystathionine. Reaction R03260. No gene is listed for this step.
(6) From the product of step 3: L-Homoserine => O-Phospho-L-homoserine. Reaction R01771 (thrB), as in step 4 of module M00018.
(7) O-Phospho-L-homoserine => L-Cystathionine. Reaction R13363. No gene is listed for this step.
(8) L-Cystathionine => L-Homocysteine. L-Cystathionine + H2O <=> L-Homocysteine + Ammonia + Pyruvate (R01286, EC 4.4.1.13). Catalysed by cysteine-S-conjugate beta-lyase: metC (BR0739).
(9) L-Homocysteine => L-Methionine. 5-Methyltetrahydrofolate + L-Homocysteine <=> Tetrahydrofolate + L-Methionine (R00946, EC 2.1.1.13). Catalysed by 5-methyltetrahydrofolate--homocysteine methyltransferase: metH (BR0188).

Phenylalanine biosynthesis, chorismate => phenylpyruvate => phenylalanine (module M00024, partly present)
(1) Chorismate <=> Prephenate (R01715, EC 5.4.99.5). Catalysed by chorismate mutase: BR1825.
(2) Prephenate => Phenylpyruvate. Prephenate <=> Phenylpyruvate + H2O + CO2 (R01373, EC 4.2.1.51). Catalysed by prephenate dehydratase: pheA (BR0037).
(3) Phenylpyruvate => L-Phenylalanine. L-Phenylalanine + 2-Oxoglutarate <=> Phenylpyruvate + L-Glutamate (R00694, EC 2.6.1.1, 2.6.1.9). Catalysed by aspartate aminotransferase: aspC (BR1495); histidinol-phosphate aminotransferase: BR0635, hisC.

Isoleucine biosynthesis, pyruvate => 2-oxobutanoate (module M00535, partly present)
(1) Pyruvate => (R)-2-Methylmalate. Reaction R07399. No gene is listed for this step.
(2) (R)-2-Methylmalate => 2-Methylmaleate. (R)-2-Methylmalate <=> 2-Methylmaleate + H2O (R03896, EC 4.2.1.35). Catalysed by 3-isopropylmalate/(R)-2-methylmalate dehydratase large subunit: leuC (BR1906); 3-isopropylmalate/(R)-2-methylmalate dehydratase small subunit: leuD (BRA0883).
(3) 2-Methylmaleate => D-erythro-3-Methylmalate. 2-Methylmaleate + H2O <=> D-erythro-3-Methylmalate (R03898, EC 4.2.1.35). Catalysed by 3-isopropylmalate/(R)-2-methylmalate dehydratase large subunit: leuC; 3-isopropylmalate/(R)-2-methylmalate dehydratase small subunit: leuD.
(4) D-erythro-3-Methylmalate => 2-Oxobutanoate. 2-Oxobutanoate + CO2 + NADH + H+ <=> D-erythro-3-Methylmalate + NAD+ (R00994, EC 1.1.1.85). Catalysed by 3-isopropylmalate dehydrogenase: leuB (BRA0890).

Further reactions
L-Threonine => 2-Oxobutanoate. L-Threonine <=> 2-Oxobutanoate + Ammonia (R00996, EC 4.3.1.19). Catalysed by threonine dehydratase: threonine dehydratase (BR1051).
L-Methionine => S-Adenosyl-L-methionine. Orthophosphate + Diphosphate + S-Adenosyl-L-methionine <=> ATP + L-Methionine + H2O (R00177, EC 2.5.1.6). Catalysed by S-adenosylmethionine synthetase: metK (BR2160).
S-Adenosyl-L-homocysteine => S-Ribosyl-L-homocysteine. S-Adenosyl-L-homocysteine + H2O <=> S-Ribosyl-L-homocysteine + Adenine (R00194, EC 3.2.2.9). Catalysed by adenosylhomocysteine nucleosidase: BRA0360.
L-Arginine => L-Ornithine + Urea. L-Arginine + H2O <=> L-Ornithine + Urea (R00551, EC 3.5.3.1). Catalysed by arginase: rocF (BRA0900).
D-Fructose 1,6-bisphosphate <=> D-Glyceraldehyde 3-phosphate. D-Fructose 1,6-bisphosphate <=> Glycerone phosphate + D-Glyceraldehyde 3-phosphate (R01068, EC 4.1.2.13). Catalysed by fructose-bisphosphate aldolase, class II: fbaA (BRA0871).
Prephenate => 3-(4-Hydroxyphenyl)pyruvate. Prephenate + NAD+ <=> 3-(4-Hydroxyphenyl)pyruvate + CO2 + NADH + H+ (R01728, EC 1.3.1.12). Catalysed by cyclohexadieny/prephenate dehydrogenase: tyrC (BR1988).
3-(4-Hydroxyphenyl)pyruvate => L-Tyrosine. L-Tyrosine + 2-Oxoglutarate <=> 3-(4-Hydroxyphenyl)pyruvate + L-Glutamate (R00734, EC 2.6.1.1, 2.6.1.9). Catalysed by aspartate aminotransferase: aspC; histidinol-phosphate aminotransferase: BR0635, hisC.
L-Arogenate => L-Tyrosine. L-Arogenate + NAD+ <=> L-Tyrosine + CO2 + NADH + H+ (R00732, EC 1.3.1.43). Catalysed by cyclohexadieny/prephenate dehydrogenase: tyrC.
L-Arogenate => L-Phenylalanine. L-Arogenate <=> L-Phenylalanine + H2O + CO2 (R00691, EC 4.2.1.51). Catalysed by prephenate dehydratase: pheA.
D-Ribose 5-phosphate => 5-Phospho-alpha-D-ribose 1-diphosphate. ATP + D-Ribose 5-phosphate <=> AMP + 5-Phospho-alpha-D-ribose 1-diphosphate (R01049, EC 2.7.6.1). Catalysed by ribose-phosphate pyrophosphokinase: prsA (BR1533).
Pyruvate => Oxaloacetate. ATP + Pyruvate + HCO3- <=> ADP + Orthophosphate + Oxaloacetate (R00344, EC 6.4.1.1). Catalysed by pyruvate carboxylase: pyc (BR1781).
3-Methyl-2-oxobutanoic acid => alpha-Isopropylmalate. alpha-Isopropylmalate + CoA <=> Acetyl-CoA + 3-Methyl-2-oxobutanoic acid + H2O (R01213, EC 2.3.3.13). Catalysed by 2-isopropylmalate synthase: BR0679, leuA (BR1566).
alpha-Isopropylmalate => (2R,3S)-3-Isopropylmalate. (2R,3S)-3-Isopropylmalate <=> alpha-Isopropylmalate (R10170, EC 4.2.1.33). Catalysed by 3-isopropylmalate/(R)-2-methylmalate dehydratase large subunit: leuC; 3-isopropylmalate/(R)-2-methylmalate dehydratase small subunit: leuD.
(2R,3S)-3-Isopropylmalate => 4-Methyl-2-oxopentanoate. (2R,3S)-3-Isopropylmalate + NAD+ <=> 4-Methyl-2-oxopentanoate + CO2 + NADH + H+ (R10052, EC 1.1.1.85). Catalysed by 3-isopropylmalate dehydrogenase: leuB.
L-Aspartate <=> Oxaloacetate. L-Aspartate + 2-Oxoglutarate <=> Oxaloacetate + L-Glutamate (R00355, EC 2.6.1.1). Catalysed by aspartate aminotransferase: aspC.
L-Glutamate => L-Glutamine. ATP + L-Glutamate + Ammonia <=> ADP + Orthophosphate + L-Glutamine (R00253, EC 6.3.1.2). Catalysed by glutamine synthetase: glnA (BR1004), BRA0732, BRA0768.
L-Glutamine => L-Glutamate. 2 L-Glutamate + NADP+ <=> L-Glutamine + 2-Oxoglutarate + NADPH + H+ (R00114, EC 1.4.1.13). Catalysed by glutamate synthase (NADPH) large chain: gltB (BRA0054); glutamate synthase (NADPH) small chain: gltD (BRA0055).
L-Threonine <=> Glycine. L-Threonine <=> Glycine + Acetaldehyde (R00751, EC 4.1.2.48). Catalysed by threonine aldolase: BRA0052.
Glycine <=> L-Serine. 5,10-Methylenetetrahydrofolate + Glycine + H2O <=> Tetrahydrofolate + L-Serine (R00945, EC 2.1.2.1). Catalysed by glycine hydroxymethyltransferase: glyA (BR0765).
L-Serine => Pyruvate. L-Serine <=> Pyruvate + Ammonia (R00220, EC 4.3.1.17, 4.3.1.19). Catalysed by L-serine dehydratase: sda (BR1175); threonine dehydratase: threonine dehydratase.
L-Ornithine => L-Proline. L-Ornithine <=> L-Proline + Ammonia (R00671, EC 4.3.1.12). Catalysed by ornithine cyclodeaminase: arcB (BRA0899).
(S)-1-Pyrroline-5-carboxylate => L-Proline. L-Proline + NAD+ <=> (S)-1-Pyrroline-5-carboxylate + NADH + H+ (R01248, EC 1.5.1.2). Catalysed by pyrroline-5-carboxylate reductase: proC.
O-Phospho-L-serine => L-Cysteine. O-Phospho-L-serine + Hydrogen sulfide <=> L-Cysteine + Orthophosphate (R07274, EC 2.5.1.47). Catalysed by cysteine synthase: BR1053.
L-Histidinol => L-Histidine. L-Histidinol + 2 NAD+ + H2O <=> L-Histidine + 2 NADH + 2 H+ (R01158, EC 1.1.1.23). Catalysed by histidinol dehydrogenase: hisD.

Modules complete in this genome
Serine biosynthesis, glycerate-3P => serine (M00020)
Cysteine biosynthesis, serine => cysteine (M00021)
Shikimate pathway, phosphoenolpyruvate + erythrose-4P => chorismate (M00022)
Tryptophan biosynthesis, chorismate => tryptophan (M00023)
Histidine biosynthesis, PRPP => histidine (M00026)
Ornithine biosynthesis, glutamate => ornithine (M00028)
Citrate cycle, first carbon oxidation, oxaloacetate => 2-oxoglutarate (M00010)
Glycolysis, core module involving three-carbon compounds (M00002)
PRPP biosynthesis, ribose-5P => PRPP (M00005)
Pentose phosphate pathway, non-oxidative phase, fructose-6P => ribose-5P (M00007)
Proline biosynthesis, glutamate => proline (M00015)
Lysine biosynthesis, succinyl-DAP pathway, aspartate => lysine (M00016)
Threonine biosynthesis, aspartate => homoserine => threonine (M00018)
Leucine biosynthesis, 2-oxoisovalerate => 2-oxoisocaproate (M00432)
Arginine biosynthesis, ornithine => arginine (M00844)
